Reactions with no subsystem in Cutibacterium acnes SK137
Subsystem of 553199.9 (emmamglass/PATHGENN), a genome-scale metabolic model of Cutibacterium acnes SK137. It holds 108 reactions and 106 genes.
Identifiers like bai:BAA_5501 are KEGG genes, often of other species, which seem to stand in for this genome's matching genes.

1. N-Acetylmuramoyl-Ala amidohydrolase, EC 3.5.1.28
   N-Acetylmuramoyl-Ala + H2O <-> N-Acetyl-D-muramoate + L-Alanine  (cytosol)
   Genes: bai:BAA_5501 or bcy:Bcer98_3768 or ocb:CV093_18635 or pak:HMPREF0675_3133 or micg:GJV80_20440

2. Protein biosynthesis
   0.5 L-Alanine + 0.25 L-Arginine + 0.5 L-Asparagine + 0.5 L-Aspartate + 0.05 L-Cysteine + 0.25 L-Glutamine + 0.5 L-Glutamate + 0.5 Glycine + 0.05 L-Histidine + 0.5 L-Isoleucine + 0.5 L-Leucine + 0.5 L-Lysine + 0.25 L-Methionine + 0.5 L-Phenylalanine + 0.25 L-Proline + 0.5 L-Serine + 0.5 L-Threonine + 0.05 L-Tryptophan + 0.25 L-Tyrosine + 0.5 L-Valine + H2O + 20 ATP -> Protein biosynthesis + 20 ADP + 20 Phosphate  (cytosol)

3. Biomass Reaction
   0.4 Protein biosynthesis + 0.15 RNA transcription + 0.05 DNA replication + 0.05 Lipid + 0.2 Cell Wall polymer + 0.2 Cofactor Pool + 20 H2O + 20 ATP -> Biomass + 20 ADP + 20 Phosphate  (cytosol)

4. Monocarboxylic acid amide amidohydrolase, EC 3.5.1.4
   Monocarboxylic acid amide + H2O <-> Carboxylic acid + NH3  (cytosol)
   Genes: bsed:DN745_04490 or vei:Veis_0353 or paw:PAZ_c21420 or pac:PPA2054 or lagg:B0E33_10030

5. 2-Acylglycerol Acylhydrolase, EC 3.1.1.23
   2-Glyceride + H2O <-> Carboxylic acid + H+ + Glycerol  (cytosol)
   Genes: dja:HY57_04345

6. cardiolipin synthase (periplasmic, n-C18:0)
   2 Phosphatidylglycerol dioctadecanoyl <-> Glycerol + cardiolipin tetraoctadecanoyl  (cytosol)

7. cardiolipin hydrolase (periplasm, n-C18:0)
   cardiolipin tetraoctadecanoyl + H2O <-> 1,2-dioctadecanoyl-sn-glycerol 3-phosphate + Phosphatidylglycerol dioctadecanoyl  (cytosol)

8. Phospholipase A2 (phosphatidate, n-C18:0) (periplasm), EC 3.1.1.4
   H2O + 1,2-dioctadecanoyl-sn-glycerol 3-phosphate <-> 1-octadecanoyl-sn-glycerol 3-phosphate + 2 H+ + ocdca  (cytosol)

9. Lysophospholipase L1 (2-acylglycerophosphotidate, n-C18:0) (periplasm), EC 3.1.1.5
   H2O + 1-octadecanoyl-sn-glycerol 3-phosphate <-> H+ + Glycerol-3-phosphate + ocdca  (cytosol)

10. Lysophospholipase L2 (2-acylglycerophosphotidate, n-C16:0), EC 3.1.1.5
   2-hexadecanoyl-sn-glycerol 3-phosphate + H2O <-> 2 H+ + Glycerol-3-phosphate + Palmitate  (cytosol)

11. Phosphatidylglycerol synthase (n-C16:0), EC 2.7.8.5
   CDP-1,2-dihexadecanoylglycerol + Glycerol-3-phosphate <-> Phosphatidylglycerophosphate dihexadecanoyl + CMP  (cytosol)

12. Lipid composition
   0.005 Diglucosyl-1,2 dimyristoylglycerol + 0.005 Phosphatidylglycerophosphate ditetradecanoyl + 0.005 Phosphatidylglycerophosphate dihexadecanoyl + 0.005 Phosphatidylglycerol dioctadecanoyl + 0.005 Diglucosyl-1,2 dipalmitoylglycerol + 0.005 Monoglucosyl-1,2 dipalmitoylglycerol + 0.005 Monoglucosyl-1,2 dimyristoylglycerol -> Lipid  (cytosol)

13. Phosphatidylglycerol synthase (n-C14:0), EC 2.7.8.5
   CDP-1,2-ditetradecanoylglycerol + Glycerol-3-phosphate <-> Phosphatidylglycerophosphate ditetradecanoyl + CMP  (cytosol)

14. Lysophospholipase L2 (2-acylglycerophosphotidate, n-C14:0), EC 3.1.1.5
   H2O + 2-tetradecanoyl-sn-glycerol 3-phosphate <-> 2 H+ + Glycerol-3-phosphate + Myristic acid  (cytosol)

15. Phospholipase A1 (phosphatidate, n-C14:0) (periplasm), EC 3.1.1.32
   H2O + 1,2-ditetradecanoyl-sn-glycerol 3-phosphate <-> 2-tetradecanoyl-sn-glycerol 3-phosphate + H+ + Myristic acid  (cytosol)

16. Phospholipase A1 (phosphatidate, n-C16:0) (periplasm), EC 3.1.1.32
   H2O + 1,2-dihexadecanoyl-sn-glycerol 3-phosphate <-> H+ + Palmitate + 2-hexadecanoyl-sn-glycerol 3-phosphate  (cytosol)

17. 4,4'-Diapophytoene:Fad Oxidoreductase, EC 1.3.8.2
   (4E,6E,8E,10E,12E,14E,16E,18E,20E)-2,6,10,15,19,23-hexamethyltetracosa-2,4,6,8,10,12,14,16,18,20,22-undecaene + 4 FADH2 -> 4 FAD + Dehydrosqualene  (cytosol)
   Genes: mgg:MPLG2_2121

18. 1.3.1.10-RXN, EC 1.3.1.104, 1.3.1.39
   Acyl-[acyl-carrier protein] + NADP <-> trans-2,3-Dehydroacyl-[acyl-carrier protein] + NADPH + H+  (cytosol)
   Genes: aab:A4R43_12615

19. Aconitate Hydratase, Glyoxysome, EC 4.2.1.3
   Citrate <-> Isocitrate  (cytosol)
   Genes: pac:PPA1061

20. ATP:N-acetyl-D-glucosamine 1-phosphotransferase, EC 2.7.1.162
   N-Acetyl-beta-D-glucosamine + ATP <-> 2-acetamido-2-deoxy-1-O-phosphonato-alpha-D-glucopyranose + ADP + H+  (cytosol)
   Genes: sgn:SGRA_0649 or cgrn:4412665_01849

21. Protein N6 Octanoyl Lysine Sulfur Sulfurtransferase
   2 S + Protein N6-(octanoyl)lysine + S-Adenosyl-L-methionine <-> L-Methionine + 5'-Deoxyadenosine + Protein N6-(lipoyl)lysine + H+  (cytosol)
   Genes: pak:HMPREF0675_3758

22. ATP:adenylylsulfate 3'-phosphotransferase, EC 2.7.1.25
   Adenylylselenate + ATP <-> 3'-Phosphoadenylylselenate + ADP + H+  (cytosol)
   Genes: rop:ROP_09870 or dvn:HQ394_03370 or brk:CWS35_01960 or aol:S58_11700 or nio:NITINOP_1277

23. 2-Methyl-3-oxopropanoate:NAD+ oxidoreductase (CoA-propanoylating), EC 1.2.1.27
   3-Oxo-2-methylpropanoate + NAD + CoA <-> Propionyl-CoA + NADH + CO2  (cytosol)
   Genes: pak:HMPREF0675_3499

24. Pled, EC 2.7.7.65
   2 GTP <-> cdiGMP + 2 PPi + 2 H+  (cytosol)
   Genes: gba:J421_2715 or pcay:FRD00_14370 or cya:CYA_2727 or paco:AACT_2886 or rpc:RPC_3308 or scl:sce1764 or mbu:Mbur_1899 or wsu:WS0344 or aua:M673_11680

25. 2-oxoglutarate synthase, EC 1.2.7.3
   CO2 + H+ + Succinyl-CoA + Reducedferredoxin <-> CoA + 2-Oxoglutarate + Oxidizedferredoxin  (cytosol)
   Genes: pak:HMPREF0675_4962 or pak:HMPREF0675_4961

26. (FeFe)-hydrogenase, EC 1.12.7.2, 1.12.99.-
   2 H+ + 2 Reducedferredoxin <-> H2 + 2 Oxidizedferredoxin  (cytosol)
   Genes: vai:BU251_04515 or hut:Huta_2228 or barc:AOA65_1904 or thg:TCELL_1277 or mfo:Metfor_0144 or rrf:F11_01620

27. RXN-11289
   Isopentenyldiphosphate + DMAPP + H2 <-> PPi + 4 H+ + neryl diphosphate  (cytosol)

28. RXN-11280
   neryl diphosphate + 3 H+ <-> neryl cation + PPi  (cytosol)

29. RXN-11281
   neryl cation <-> alpha-terpinyl cation + H2  (cytosol)

30. rxn41598_c, EC 1.18.6.2
   40 H2O + 40 ATP + N2 + 12 Reduced-ferredoxins <-> 40 ADP + 40 Phosphate + 2 NH3 + 26 H+ + 3 H2 + 12 Oxidized-ferredoxins  (cytosol)

31. RXN-11287
   alpha-terpinyl cation <-> H+ + (-)-beta-Phellandrene  (cytosol)

32. 2-dehydro-L-idonate:NADP+ 5-oxidoreductase, EC 1.1.1.274
   2-Dehydro-D-galactonate + NADP <-> 2,5-diketo-D-gluconate + NADPH + H+  (cytosol)
   Genes: pak:HMPREF0675_5189

33. Alpha-Amylase, Amy3, Putative / 1,4-Alpha-D-Glucan Glucanohydrolase, Putative, EC 3.2.1.1
   Starch <-> Dextrin  (cytosol)
   Genes: pak:HMPREF0675_4175

34. Udp Glucose Nad 6 Oxidoreductase
   UDP-glucose + H2O + NAD -> UDPglucuronate + NADH + 4 H+  (cytosol)
   Genes: pak:HMPREF0675_3654

35. NADH:(quinone-acceptor) oxidoreductase, EC 1.6.5.2
   Vitamin K + NADH + H+ <-> Reduced Vitamin K + NAD  (cytosol)
   Genes: dat:HRM2_16600 or fki:FK004_05220

36. 6-Phospho-Beta-D-Glucosyl-(1->4)-D-Glucose 6-Phosphoglucohydrolase, EC 3.2.1.86
   cellobiose 6-phoshate + H2O <-> beta-D-Glucose + beta-D-Glucose 6-phosphate  (cytosol)
   Genes: pak:HMPREF0675_4206 or pak:HMPREF0675_3061

37. Methanol Hydrogen Peroxide Oxidoreductase, EC 1.11.1.21, 1.11.1.6, 1.11.1.7
   Methanol + H2O2 -> Formaldehyde + 2 H2O  (cytosol)
   Genes: pak:HMPREF0675_3100

38. 4-(phosphonooxy)threonine:NAD oxidoreductase, EC 1.1.1.262
   NAD + 4-(Phosphonooxy)-threonine -> NADH + CO2 + 3-Amino-2-oxopropyl phosphate  (cytosol)
   Genes: rhj:HZY79_12550

39. O3-Acetyl-L-serine acetate-lyase (adding hydrogen sulfide), EC 2.5.1.47, 2.5.1.49
   H2S2O3 + O-Acetyl-L-serine + trdrd <-> Sulfite + Acetate + H+ + L-Cysteine + trdox  (cytosol)
   Genes: pac:PPA0963 or pfla:Pflav_073950

40. Citrate Oxaloacetate-Lyase (Forming Acetate From The Pro-S Carboxymethyl Group Of Citrate), EC 4.1.3.6
   Citrate <-> Acetate + Oxaloacetate  (cytosol)
   Genes: pac:PPA1919

41. Hydrogen Sulfide Nadp Oxidoreductase
   3 H2O + NADP + H2S <-> NADPH + 5 H+ + Sulfite  (cytosol)

42. (S)-2-Acetolactate pyruvate-lyase (carboxylating), EC 2.2.1.6
   Pyruvate + 2-Hydroxyethyl-ThPP <-> (2S)-2-hydroxy-2-methyl-3-oxobutanoate + TPP  (cytosol)
   Genes: pav:TIA2EST22_06855 or prl:BCB70_03490

43. (S)-2-Aceto-2-hydroxybutanoate pyruvate-lyase (carboxylating), EC 2.2.1.6
   2-Oxobutyrate + 2-Hydroxyethyl-ThPP <-> 2-Aceto-2-hydroxybutanoate + TPP  (cytosol)
   Genes: pav:TIA2EST22_06855 or prl:BCB70_03490

44. 2-Acetolactate pyruvate-lyase (carboxylating), EC 2.2.1.6
   Pyruvate + 2-Hydroxyethyl-ThPP <-> TPP + ALCTT  (cytosol)
   Genes: pav:TIA2EST22_06855 or prl:BCB70_03490

45. Dolichyl-phosphate-D-mannose:protein O-D-mannosyltransferase, EC 2.4.1.109
   Protein serine + Dolichyl phosphate D-mannose <-> O-D-Mannosylprotein + H+ + Dolichyl phosphate  (cytosol)
   Genes: pak:HMPREF0675_3573

46. 3'(2'),5'-BISPHOSPHATE-NUCLEOTIDASE-RXN, EC 3.1.3.7
   Adenosine 3-5-bisphosphate + H2O -> Phosphate + AMP  (cytosol)
   Genes: pri:PRIO_2916 or dal:Dalk_2742 or pak:HMPREF0675_4367 or kst:KSMBR1_2007

47. Dihydrolipoamide Dehydrogenase, EC 1.8.1.4
   NAD + Dihydrolipoamide <-> NADH + H+ + Lipoamide  (cytosol)
   Genes: mac:MA_1652 or dru:Desru_3401 or pak:HMPREF0675_4290

48. 3-Methyl-2-Oxobutanoate:Lipoamide Oxidoreductase(Decarboxylating And Acceptor-2-Methylpropanoylating), EC 1.2.4.4
   3-Methyl-2-oxobutanoate + Lipoamide + H+ -> S-(2-Methylpropionyl)-dihydrolipoamide + CO2  (cytosol)
   Genes: sta:STHERM_c19760

49. 2-oxoisovalerate dehydrogenase, putative / 3-methyl-2-oxobutanoate dehydrogenase, putative / branched-chain alpha-keto acid dehydrogenase E1 alpha subunit, putative, EC 1.2.4.4
   2-Oxo-3-methylvalerate + H+ + Lipoamide <-> S-(2-Methylbutanoyl)-dihydrolipoamide + CO2  (cytosol)
   Genes: sta:STHERM_c19760

50. PYRUVATEDECARB-RXN, EC 1.2.4.1
   Pyruvate + H+ + Lipoamide -> CO2 + S-Acetyldihydrolipoamide  (cytosol)
   Genes: pak:HMPREF0675_5145 or pak:HMPREF0675_5144 or pak:HMPREF0675_4049

51. Purine-Nucleoside:Phosphate Ribosyltransferase, EC 2.4.2.1
   Purine + Ribose 1-phosphate -> Nebularine + Phosphate  (cytosol)
   Genes: pak:HMPREF0675_4775

52. Glucose 6-Phosphate Dehydrogenase (G6P-A), EC 1.1.1.49
   NADP + 6-O-phosphonato-alpha-D-glucopyranose <-> NADPH + H+ + 6-phospho-D-glucono-1-5-lactone  (cytosol)
   Genes: pak:HMPREF0675_4630

53. rxn03282, EC 1.1.1.1
   5beta-Cholestane-3alpha,7alpha,26-triol + NAD <-> 3alpha,7alpha-Dihydroxy-5beta-cholestan-26-al + NADH + H+  (cytosol)
   Genes: wei:EQG49_11970 or reh:H16_B1699

54. 3alpha,7alpha-Dihydroxy-5beta-cholestan-26-al:NAD+ oxidoreductase, EC 1.2.1.3
   H2O + NAD + 3alpha,7alpha-Dihydroxy-5beta-cholestan-26-al <-> 3alpha,7alpha-Dihydroxy-5beta-cholestanate + NADH + 2 H+  (cytosol)
   Genes: sld:T261_0279

55. L-Serine hydro-lyase (adding homocysteine), EC 4.2.1.22
   L-Serine + Selenohomocysteine <-> H2O + Selenocystathionine  (cytosol)
   Genes: arl:AFL94_12370

56. Acyl-CoA:methylmalonyl-CoA C-acyltransferase (decarboxylating, oxoacyl- and enoyl-reducing), EC 2.3.1.111
   Acyl-CoA + NADPH + 4 H+ + L-methylmalonyl-CoA <-> Multi-methyl-branched acyl-CoA + H2O + NADP + CoA + CO2  (cytosol)
   Genes: src:M271_05855

57. Atp:L-Selenomethione S-Adenosyltransferase, EC 2.5.1.6
   Selenomethionine + H2O + ATP <-> Se-Adenosylselenomethionine + Phosphate + PPi + H+  (cytosol)
   Genes: pac:PPA1193

58. R05659
   2-Inosose -> D-2,3-Diketo 4-deoxy-epi-inositol + H2O  (cytosol)
   Genes: pak:HMPREF0675_3510 or aalg:AREALGSMS7_04003 or phl:KKY_3862

59. 2-Propyn-1-al:NAD+ oxidoreductase, EC 1.2.1.3
   2-Propyn-1-al + H2O + NAD <-> Propynoate + NADH + 2 H+  (cytosol)
   Genes: sld:T261_0279

60. CTP:tRNA cytidylyltransferase, EC 2.7.7.72
   tRNA with a 3' cytidine + CTP <-> tRNA with a 3' CC + PPi + H+  (cytosol)
   Genes: gfo:GFO_2283

61. ATP:tRNA adenylyltransferase, EC 2.7.7.72
   tRNA with a 3' CC + ATP <-> tRNA with a 3' CCA end + PPi + H+  (cytosol)
   Genes: gfo:GFO_2283

62. UDP-glucose:ditrans,octacis-undecaprenyl-phosphate glucose phosphotransferase, EC 2.7.8.31
   (2Z,6Z,10Z,14Z,18Z,22Z,26Z,30Z,34E,38E)-3,7,11,15,19,23,27,31,35,39,43-undecamethyltetratetraconta-2,6,10,14,18,22,26,30,34,38,42-undecaen-1-yl phosphate + UDP-glucose <-> alpha-D-Glucopyranosyl-diphospho-ditrans,octacis-undecaprenol + UMP  (cytosol)
   Genes: agv:OJF2_64560

63. Plastoquinol:oxidized-plastocyanin oxidoreductase, EC 1.10.9.1
   Plastoquinol-9 + 2 Oxidized plastocyanin <-> Plastoquinone A + 2 Reduced plastocyanin + 2 H+  (cytosol)
   Genes: ddn:DND132_0694 or nsr:NS506_02730

64. Plastoquinol:oxidized-plastocyanin oxidoreductase, EC 1.10.9.1
   Plastoquinol-1 + 2 Oxidized plastocyanin <-> Plastoquinone-1 + 2 H+ + 2 Reduced plastocyanin  (cytosol)
   Genes: ddn:DND132_0694 or nsr:NS506_02730

65. dTDPglucose 4-epimerase, EC 5.1.3.2
   dTDPglucose <-> dTDP-galactose  (cytosol)
   Genes: kfl:Kfla_2495 or pac:PPA0069

66. Cyanoglycoside glucohydrolase, EC 3.2.1.21
   Cyanoglycoside + H2O <-> Cyanohydrin + D-Glucose  (cytosol)
   Genes: now:GBF35_11770 or noa:BKM31_32915 or lxy:O159_27230

67. B-Galactosidase, EC 3.2.1.108, 3.2.1.23
   D-Glucose + Galactose -> LACT + H2O  (cytosol)
   Genes: pak:HMPREF0675_4752 or ttm:Tthe_1930 or alus:STSP2_02529

68. (5-L-Glutamyl)-Peptide:Se-Methylselenocysteine 5-Glutamyltransferase, EC 2.3.2.2
   Se-Methylselenocysteine + (5-L-Glutamyl)-peptide <-> 5-L-Glutamyl-Se-methylselenocysteine + Peptide  (cytosol)
   Genes: hpaz:K756_11830

69. gamma-glutamyltranspeptidase family protein, EC 2.3.2.2
   Leukotriene C4 + H2O <-> LTD4 + 2-Aminoglutaric acid  (cytosol)
   Genes: hpaz:K756_11830

70. Gamma Glutamyl Beta Aminopropiononitrile Amidohydrolase
   2-Aminoglutaric acid + H+ + L-3-Cyanoalanine -> gamma-Glutamyl-3-aminopropiononitrile + H2O + CO2  (cytosol)
   Genes: hpaz:K756_11830

71. glutathione-disulfide reductase, EC 1.8.1.7
   NADH + H+ + Oxidized glutathione <-> NAD + 2 GSH  (cytosol)
   Genes: llm:llmg_2331

72. tRNA-guanine:queuine tRNA-ribosyltransferase, EC 2.4.2.29
   Base Q + tRNA guanine <-> tRNA queuine + Guanine  (cytosol)
   Genes: pak:HMPREF0675_3983

73. Geranylgeranyl Reductase
   NADPH + 5 H+ + Geranylgeranyl diphosphate <-> NADP + Phytyl diphosphate  (cytosol)
   Genes: ctm:Cabther_A0150

74. R05617_c
   14 Farnesylfarnesylgeraniol + 37 1-4-Dihydroxy-2-naphthoate <-> 27 CO2 + 14 PPi + 135 H+ + 47 2dmmq7  (cytosol)
   Genes: pak:HMPREF0675_5005

75. [enzyme]-S-sulfanylcysteine:tRNA-uridine sulfurtransferase(ATP-hydrolysing), EC 2.8.1.4
   tRNA uridine + C15812 + ATP <-> tRNA containing s2U + C15811 + PPi + AMP  (cytosol)
   Genes: pak:HMPREF0675_4179

76. biotin carboxylase, EC 6.3.4.14
   ATP + H2CO3 + Holo-[carboxylase] <-> Carboxybiotin-carboxyl-carrier protein + ADP + Phosphate + H+  (cytosol)
   Genes: pak:HMPREF0675_4772

77. Histidinol dehydrogenase, EC 1.1.1.23
   H2O + 2 NAD + L-Histidinol <-> 2 NADH + 3 H+ + L-Histidine  (cytosol)
   Genes: pak:HMPREF0675_4213

78. diacylglycerol kinase (n-C14:0), EC 2.7.1.107
   1,2-Diacyl-sn-glycerol ditetradecanoyl + ATP <-> 1,2-ditetradecanoyl-sn-glycerol 3-phosphate + ADP  (cytosol)

79. CDP-Diacylglycerol pyrophostatase (n-C14:0), EC 3.6.1.26
   CDP-1,2-ditetradecanoylglycerol + H2O <-> CMP + H+ + 1,2-ditetradecanoyl-sn-glycerol 3-phosphate  (cytosol)

80. L-Aspartate:ammonia ligase (ADP-forming), EC 6.3.1.4
   ATP + NH3 + L-Aspartate -> L-Asparagine + ADP + Phosphate + H+  (cytosol)

81. alcohol dehydrogenase [NAD(P)+], EC 1.1.1.71
   Fenchyl alcohol + NAD + H+ <-> (R)-(+)-Citronellal + NADH  (cytosol)

82. Aldehyde Dehydrogenase [Nad(P)+], EC 1.2.1.5
   H2O + NAD + (R)-(+)-Citronellal <-> NADH + Decanoate  (cytosol)

83. RNA transcription
   0.5 CTP + 0.5 UTP + 2 ATP + 0.5 GTP + H2O -> RNA transcription + 2 ADP + 2 Phosphate + PPi  (cytosol)

84. myristoyl-UDP-glucosyltransferase (monoglucosyl)
   UDP-glucose + 1,2-Diacyl-sn-glycerol ditetradecanoyl <-> Monoglucosyl-1,2 dimyristoylglycerol + UDP  (cytosol)

85. myristoyl-UDP-glucosyltransferase (diglucosyl)
   UDP-glucose + Monoglucosyl-1,2 dimyristoylglycerol <-> UDP + Diglucosyl-1,2 dimyristoylglycerol  (cytosol)

86. CDP-Diacylglycerol pyrophostatase (n-C16:0), EC 3.6.1.26
   CDP-1,2-dihexadecanoylglycerol + H2O <-> 1,2-dihexadecanoyl-sn-glycerol 3-phosphate + CMP + H+  (cytosol)

87. diacylglycerol kinase (n-C16:0), EC 2.7.1.107
   ATP + 1,2-Diacyl-sn-glycerol dihexadecanoyl <-> ADP + 1,2-dihexadecanoyl-sn-glycerol 3-phosphate  (cytosol)

88. protoporphyrinogen oxidase (anaerobic), EC 1.3.3.4
   3 Fumarate + ProtoporphyrinogenIX <-> 3 Succinate + Protoporphyrin  (cytosol)

89. Peptidoglycan synthesis
   Undecaprenyl-diphospho-N-acetylmuramoyl-(N-acetylglucosamine)-L-alanyl-gamma-D-glutamyl-L-lysyl-D-alanyl-D-alanine + Undecaprenyl-diphospho-N-acetylmuramoyl--N-acetylglucosamine-L-ala-D-glu-meso-2-6-diaminopimeloyl-D-ala-D-ala + 4 ATP + H2O -> generic peptidoglycan (mass) + Bactoprenyl diphosphate + 0.5 D-Alanine + 4 ADP + 4 Phosphate  (cytosol)

90. Gram positive cell wall biosynthesis
   0.05 Teichoic acid + 1.5 generic peptidoglycan (mass) -> Cell Wall polymer  (cytosol)

91. Sodium Pump, EC 3.6.3.9, 7.2.2.l
   H2O [extracellular] + ATP [cytosol] + 2 K+ [extracellular] + 3 Na+ [extracellular] <-> ADP [cytosol] + Phosphate [cytosol] + H+ [cytosol] + 2 K+ [cytosol] + 3 Na+ [cytosol]

92. palmitoyl-UDP-glucosyltransferase (monoglucosyl)
   1,2-Diacyl-sn-glycerol dihexadecanoyl + UDP-glucose <-> UDP + Monoglucosyl-1,2 dipalmitoylglycerol  (cytosol)

93. palmitoyl-UDP-glucosyltransferase (diglucosyl)
   Monoglucosyl-1,2 dipalmitoylglycerol + UDP-glucose <-> Diglucosyl-1,2 dipalmitoylglycerol + UDP  (cytosol)

94. Teichoic acid biosynthesis
   N-Acetyl-beta-D-mannosaminyl-1,4-N-acetyl-D- glucosaminyldiphosphoundecaprenol + CDPglycerol -> Teichoic acid + CMP  (cytosol)

95. DNA replication
   dATP + 0.5 dCTP + TTP + 0.5 dGTP + 4 ATP + H2O -> DNA replication + 4 ADP + 4 Phosphate + PPi  (cytosol)

96. Nitrite:(acceptor) oxidoreductase, EC 1.7.99.4
   Nitrite + 2 Cytochrome c3+ + H2O <-> 2 Cytochrome c2+ + Nitrate + 3 H+  (cytosol)
   Genes: pac:PPA0509 or pak:HMPREF0675_3557 or pak:HMPREF0675_3554 or mtu:Rv1736c

97. Cytochrome C Oxidase, EC 1.7.2.1, 1.9.3.1
   O2 + 4 H+ + 4 Cytochrome c2+ <-> 2 H2O + 4 Cytochrome c3+  (cytosol)
   Genes: pac:PPA0702 or cqf:GBG65_17490 or pak:HMPREF0675_3770 or pak:HMPREF0675_3782

98. acetyl-CoA:phosphinothricin N-acetyltransferase, EC 2.3.1.183
   L-2-Amino-4-(hydroxymethylphosphinyl)butanoate + Acetyl-CoA <-> N-Acetylphinothricin + CoA + H+  (cytosol)
   Genes: svc:STVA_27230

99. fatty acid synthase (n-C8:0), lumped reaction
   6 NADPH + Acetyl-CoA + 8 H+ + 3 Malonyl-CoA -> octanoate + 2 H2O + 6 NADP + 4 CoA + 3 CO2  (cytosol)

100. fatty acid synthase (n-C10:0)
   2 NADPH + 3 H+ + Malonyl-CoA + octanoate -> Decanoate + H2O + 2 NADP + CoA + CO2  (cytosol)

101. B-Ketoacyl Synthetase (Octadecanoate)
   16 NADPH + Acetyl-CoA + 23 H+ + 8 Malonyl-CoA -> ocdca + 7 H2O + 16 NADP + 9 CoA + 8 CO2  (cytosol)

102. b-ketoacyl synthetase (n-C14:0)
   12 NADPH + Acetyl-CoA + 17 H+ + 6 Malonyl-CoA -> Myristic acid + 5 H2O + 12 NADP + 7 CoA + 6 CO2  (cytosol)

103. Cofactor Pool
   0.005 Mn2+ + 0.005 K+ + 0.005 BIOT + 0.005 PAN + 0.005 Pyridoxol + 0.005 Folate + 0.005 Nicotinamide + 0.005 ABEE + 0.005 Riboflavin + 0.005 Thiamin + 0.005 Co2+ + 0.005 Mg + 0.005 Na+ + 0.005 Ca2+ + 0.005 Fe2+ + 0.005 Cl- + 0.005 Acetyl-CoA + 0.0005 CoA + 0.0005 FAD + 0.005 NAD + 0.005 NADH + 0.005 NADP + 0.005 NADPH + 0.005 ATP + 0.005 ADP + 0.5 Phosphate + 0.005 PPi + 0.005 GTP + 0.005 GDP -> Cofactor Pool  (cytosol)

104. FA_Synth
   H2O + 7 ATP + 14 NADPH + 8 Acetyl-CoA + 6 H+ -> 14 NADP + 7 ADP + 7 Phosphate + 8 CoA + Palmitate  (cytosol)

105. Fatty acid oxidation (octadecanoate)
   8 NADH + PPi + AMP + 9 Acetyl-CoA + 9 H+ + 8 FADH2 -> 8 H2O + ATP + 8 NAD + 9 CoA + 8 FAD + ocdca  (cytosol)

106. Fatty acid oxidation (octadecenoate)
   octadecenoate + 8 H2O + ATP + 8 NAD + 9 CoA + 7 FAD <-> 8 NADH + PPi + AMP + 9 Acetyl-CoA + 9 H+ + 7 FADH2  (cytosol)

107. b-ketoacyl synthetase (n-C18:1)
   15 NADPH + Acetyl-CoA + 22 H+ + 8 Malonyl-CoA <-> 7 H2O + 15 NADP + 9 CoA + 8 CO2 + octadecenoate  (cytosol)

108. Fatty acid oxidation (tetradecanoate)
   6 NADH + PPi + AMP + 7 Acetyl-CoA + 7 H+ + 6 FADH2 -> 6 H2O + ATP + 6 NAD + 7 CoA + 6 FAD + Myristic acid  (cytosol)

Genes: sta:STHERM_c19760, bai:BAA_5501, bcy:Bcer98_3768, ocb:CV093_18635, pak:HMPREF0675_3133, micg:GJV80_20440, bsed:DN745_04490, vei:Veis_0353, paw:PAZ_c21420, pac:PPA2054, lagg:B0E33_10030, mgg:MPLG2_2121, aab:A4R43_12615, pac:PPA0509, pak:HMPREF0675_3557, pak:HMPREF0675_3554, mtu:Rv1736c, pak:HMPREF0675_5145, pak:HMPREF0675_5144, pak:HMPREF0675_4049, pac:PPA1061, sgn:SGRA_0649, cgrn:4412665_01849, pak:HMPREF0675_3758, rop:ROP_09870, dvn:HQ394_03370, brk:CWS35_01960, aol:S58_11700, nio:NITINOP_1277, pak:HMPREF0675_3499, gba:J421_2715, pcay:FRD00_14370, cya:CYA_2727, paco:AACT_2886, rpc:RPC_3308, scl:sce1764, mbu:Mbur_1899, wsu:WS0344, aua:M673_11680, pak:HMPREF0675_4752, ttm:Tthe_1930, alus:STSP2_02529, pak:HMPREF0675_4962, pak:HMPREF0675_4961, pak:HMPREF0675_5189, pak:HMPREF0675_4175, pak:HMPREF0675_3654, dat:HRM2_16600, fki:FK004_05220, vai:BU251_04515, hut:Huta_2228, barc:AOA65_1904, thg:TCELL_1277, mfo:Metfor_0144, rrf:F11_01620, pak:HMPREF0675_4206, pak:HMPREF0675_3061, pak:HMPREF0675_3100, rhj:HZY79_12550, pac:PPA0963, pfla:Pflav_073950, pav:TIA2EST22_06855, prl:BCB70_03490, pak:HMPREF0675_3573, pri:PRIO_2916, dal:Dalk_2742, pak:HMPREF0675_4367, kst:KSMBR1_2007, mac:MA_1652, dru:Desru_3401, pak:HMPREF0675_4290, pak:HMPREF0675_4775, pak:HMPREF0675_4630, wei:EQG49_11970, reh:H16_B1699, dja:HY57_04345, pac:PPA0702, cqf:GBG65_17490, pak:HMPREF0675_3770, pak:HMPREF0675_3782, arl:AFL94_12370, src:M271_05855, pac:PPA1919, pac:PPA1193, pak:HMPREF0675_3510, aalg:AREALGSMS7_04003, phl:KKY_3862, sld:T261_0279, gfo:GFO_2283, agv:OJF2_64560, ddn:DND132_0694, nsr:NS506_02730, kfl:Kfla_2495, pac:PPA0069, svc:STVA_27230, now:GBF35_11770, noa:BKM31_32915, lxy:O159_27230, hpaz:K756_11830, llm:llmg_2331, pak:HMPREF0675_3983, ctm:Cabther_A0150, pak:HMPREF0675_5005, pak:HMPREF0675_4179, pak:HMPREF0675_4772, pak:HMPREF0675_4213